One subsystem of Lactobacillus casei strain Lbs2 (Tjmoutinho/Lactobacillus), a genome-scale metabolic model of Lacticaseibacillus casei: 5 reactions and 5 genes.
The model file names no subsystems; reactions are grouped by the subsystem or pathway that their identifiers have in BiGG, VMH, KEGG or MetaCyc, so a group may be only a fragment of its pathway.

1. (S)-malate hydro-lyase (fumarate-forming), EC 4.2.1.2
   L-Malate ⇌ H2O + Fumarate  (cytosol)
   Genes: 1582__SBML_DOT!SBML_DOT__peg_._1846

2. Isocitrate:NADP+ oxidoreductase (decarboxylating), EC 1.1.1.42
   NADP + Isocitrate ⇌ NADPH + H+ + Oxalosuccinate  (cytosol)
   Genes: 1582__SBML_DOT!SBML_DOT__peg_._1106 or 1582__SBML_DOT!SBML_DOT__peg_._1107 or 1582__SBML_DOT!SBML_DOT__peg_._1861

3. oxalosuccinate carboxy-lyase (2-oxoglutarate-forming), EC 1.1.1.42, 4.1.1.-
   H+ + Oxalosuccinate → CO2 + 2-Oxoglutarate  (cytosol)
   Genes: 1582__SBML_DOT!SBML_DOT__peg_._1106 or 1582__SBML_DOT!SBML_DOT__peg_._1107 or 1582__SBML_DOT!SBML_DOT__peg_._1861

4. 2-Oxoglutarate:Thiamin diphosphate 2-oxidoreductase(decarboxylating, EC 1.2.4.2
   2-Oxoglutarate + TPP + H+ → CO2 + 3-Carboxy-1-hydroxypropyl-ThPP  (cytosol)
   Genes: 1582__SBML_DOT!SBML_DOT__peg_._3347

5. 3-Carboxy-1-hydroxypropyl-ThPP:lipoamde, EC 1.2.4.2
   Lipoamide + 3-Carboxy-1-hydroxypropyl-ThPP ⇌ TPP + S-Succinyldihydrolipoamide  (cytosol)
   Genes: 1582__SBML_DOT!SBML_DOT__peg_._3347

Genes: 1582__SBML_DOT!SBML_DOT__peg_._1106, 1582__SBML_DOT!SBML_DOT__peg_._1107, 1582__SBML_DOT!SBML_DOT__peg_._1861, 1582__SBML_DOT!SBML_DOT__peg_._3347, 1582__SBML_DOT!SBML_DOT__peg_._1846

Subsystem: Citrate cycle (TCA cycle)